Valine, leucine, and isoleucine metabolism in Eubacterium rectale M104/1
Subsystem of AGORA 1.03 Eubacterium rectale M104/1, a genome-scale metabolic model of Eubacterium rectale M104/1. It holds 23 reactions and 16 genes.

1. (S)-2-methylbutanoyl-CoA:oxygen 2,3-oxidoreductase (ACOAD20), EC 1.3.99.2
   2 2-methylbutanoyl-CoA(4-) + O2 → 2 2-methylcrotonoyl-CoA(4-) + 2 H2O  (cytosol)
   Genes: 657317.3.peg.2984

2. acyl-CoA dehydrogenase (Isobutiryl-CoA) (ACOADH2), EC 1.3.99.2
   2 isobutyryl-CoA(4-) + O2 → 2 2-Methylprop-2-enoyl-CoA + 2 H2O  (cytosol)
   Genes: 657317.3.peg.2984

3. dihydroxy-acid dehydratase (2,3-dihydroxy-3-methylbutanoate) (DHAD1), EC 4.2.1.9
   (R)-2,3-Dihydroxy-3-methylbutanoate → 3-methyl-2-oxobutanoate + H2O  (cytosol)
   Genes: 657317.3.peg.173

4. 3-methyl-2-oxobutanoate synthase (3MOBS)
   3-Carboxy-3-hydroxy-4-methylpentanoate + CoA + H+ ⇌ 3-methyl-2-oxobutanoate + Acetyl-CoA + H2O  (cytosol)
   Genes: 657317.3.peg.1071 or 657317.3.peg.1278

5. Valine Transaminase (VALTA), EC 2.6.1.42, 2.6.1.6
   2-Oxoglutarate + L-valine ⇌ 3-methyl-2-oxobutanoate + L-glutamate(1-)  (cytosol)
   Genes: 657317.3.peg.1321

6. Isoleucine Transaminase (ILETA), EC 2.6.1.42
   2-Oxoglutarate + L-isoleucine ⇌ 3-methyl-2-oxopentanoate + L-glutamate(1-)  (cytosol)
   Genes: 657317.3.peg.1321

7. Leucine Transaminase (LEUTA), EC 2.6.1.42, 2.6.1.6, 2.6.1.67
   2-Oxoglutarate + L-leucine ⇌ 4-methyl-2-oxopentanoate + L-glutamate(1-)  (cytosol)
   Genes: 657317.3.peg.1321

8. 3-isopropylmalate dehydrogenase (EC 1.1.1.85) (IPMDr)
   3-Carboxy-2-hydroxy-4-methylpentanoate + NAD+ ⇌ 3-Carboxy-4-methyl-2-oxopentanoate + H+ + NADH  (cytosol)
   Genes: 657317.3.peg.174

9. 2-Oxo-4-methyl-3-carboxypentanoate decarboxylation (OMCDC), EC 1.1.1.85
   3-Carboxy-4-methyl-2-oxopentanoate + H+ → 4-methyl-2-oxopentanoate + CO2  (cytosol)

10. 3-isopropylmalate dehydratase (IPPMIa), EC 4.2.1.33
   3-Carboxy-2-hydroxy-4-methylpentanoate ⇌ 2-Isopropylmaleate + H2O  (cytosol)
   Genes: 657317.3.peg.482 and 657317.3.peg.483

11. 2-isopropylmalate hydratase (IPPMIb), EC 4.2.1.33
   2-Isopropylmaleate + H2O ⇌ 3-Carboxy-3-hydroxy-4-methylpentanoate  (cytosol)
   Genes: 657317.3.peg.482 and 657317.3.peg.483

12. ketol-acid reductoisomerase (2,3-dihydroxy-3-methylbutanoate) (KARA1), EC 1.1.1.383, 1.1.1.86
   (R)-2,3-Dihydroxy-3-methylbutanoate + NADP+ ⇌ (S)-2-Acetolactate + H+ + NADPH  (cytosol)
   Genes: 657317.3.peg.478

13. 2-Acetolactate pyruvate-lyase (carboxylating) (ACLS_b), EC 2.2.1.6
   (S)-2-Acetolactate + Thiamine diphosphate ⇌ Hydroxy ethyl Thiamin diphosphate + pyruvate  (cytosol)
   Genes: 657317.3.peg.2502 and ((657317.3.peg.1256 and 657317.3.peg.1257) or 657317.3.peg.172 or 657317.3.peg.2503 or 657317.3.peg.477)

14. (S)-2-Aceto-2-hydroxybutanoate pyruvate-lyase (carboxylating) (ACHBPL)
   2-Oxobutanoate + Hydroxy ethyl Thiamin diphosphate ⇌ (S)-2-Aceto-2-hydroxybutanoate + Thiamine diphosphate  (cytosol)
   Genes: 657317.3.peg.2502 and ((657317.3.peg.1256 and 657317.3.peg.1257) or 657317.3.peg.172 or 657317.3.peg.2503 or 657317.3.peg.477)

15. (S)-2-Aceto-2-hydroxybutanoate isomerase (2AHBUTI)
   (S)-2-Aceto-2-hydroxybutanoate ⇌ (R)-3-Hydroxy-3-methyl-2-oxopentanoate  (cytosol)
   Genes: 657317.3.peg.478

16. (R)-2,3-Dihydroxy-3-methylpentanoate:NADP+ oxidoreductase (23DHMPO)
   (R)-2,3-Dihydroxy-3-methylpentanoate + NADP+ ⇌ (R)-3-Hydroxy-3-methyl-2-oxopentanoate + H+ + NADPH  (cytosol)
   Genes: 657317.3.peg.478

17. ketol-acid reductoisomerase (2-Acetolactate) (KARA2), EC 1.1.1.86
   (S)-2-Aceto-2-hydroxybutanoate + H+ + NADPH ⇌ (R)-2,3-Dihydroxy-3-methylpentanoate + NADP+  (cytosol)
   Genes: 657317.3.peg.478

18. Dihydroxy-acid dehydratase (2,3-dihydroxy-3-methylpentanoate) (DHAD2), EC 4.2.1.9
   (R)-2,3-Dihydroxy-3-methylpentanoate → 3-methyl-2-oxopentanoate + H2O  (cytosol)
   Genes: 657317.3.peg.173

19. pyruvatethiamin diphosphate acetaldehydetransferase (ACLS_a)
   H+ + pyruvate + Thiamine diphosphate → CO2 + Hydroxy ethyl Thiamin diphosphate  (cytosol)
   Genes: 657317.3.peg.2502 and ((657317.3.peg.1256 and 657317.3.peg.1257) or 657317.3.peg.172 or 657317.3.peg.2503 or 657317.3.peg.477)

20. Lipoamide synthase (LPAMS)
   S-Acetyldihydrolipoamide + Thiamine diphosphate → Hydroxy ethyl Thiamin diphosphate + lipoamide  (cytosol)

21. (S)-2-Acetolactate isomerase (ALACI)
   (S)-2-Acetolactate ⇌ 2-Oxo-3-hydroxyisovalerate  (cytosol)
   Genes: 657317.3.peg.478

22. ketol-acid reductoisomerase (2,3-dihydroxy-3-methylbutanoate) (KARA3)
   (R)-2,3-Dihydroxy-3-methylbutanoate + NADP+ ⇌ 2-Oxo-3-hydroxyisovalerate + H+ + NADPH  (cytosol)
   Genes: 657317.3.peg.478

23. 2-Methylacetyl-CoA thiolase (MACCOAT), EC 2.3.1.16, 2.3.1.9
   2-methylacetoacetyl-CoA(4-) + CoA → Acetyl-CoA + Propanoyl-CoA  (cytosol)
   Genes: 657317.3.peg.2986